One subsystem of AGORA2 Blautia torques ERR1022479, a genome-scale metabolic model of Blautia torques ERR1022479, version 2.01: 7 reactions and 25 genes.

1. Galactitol-1-phosphate dehydrogenase, EC 1.1.1.251
   Galactitol 1-phosphate + Nicotinamide adenine dinucleotide <-> proton + Nicotinamide adenine dinucleotide - reduced + D-Tagatose 6-phosphate  (cytosol)
   Genes: ERR1022479.contigs.RAST.CDS.4279
   MetaNetX MNXR2713

2. b-galactosidase, EC 3.2.1.23
   Water + Lactose -> D-Galactose + D-glucose  (cytosol)
   Genes: (ERR1022479.contigs.RAST.CDS.1481 or ERR1022479.contigs.RAST.CDS.1482) or (ERR1022479.contigs.RAST.CDS.325 or ERR1022479.contigs.RAST.CDS.5548 or ERR1022479.contigs.RAST.CDS.2791 or ERR1022479.contigs.RAST.CDS.1649 or ERR1022479.contigs.RAST.CDS.381 or ERR1022479.contigs.RAST.CDS.4419 or ERR1022479.contigs.RAST.CDS.1152 or ERR1022479.contigs.RAST.CDS.4468 or ERR1022479.contigs.RAST.CDS.2727 or ERR1022479.contigs.RAST.CDS.2728 or ERR1022479.contigs.RAST.CDS.2635 or ERR1022479.contigs.RAST.CDS.2744 or ERR1022479.contigs.RAST.CDS.1345 or ERR1022479.contigs.RAST.CDS.1505) or ERR1022479.contigs.RAST.CDS.1483
   MetaNetX MNXR93705

3. Galactokinase, EC 2.7.1.6
   ATP + D-Galactose -> ADP + D-galactopyranose 1-phosphate + proton  (cytosol)
   Genes: ERR1022479.contigs.RAST.CDS.4593 or ERR1022479.contigs.RAST.CDS.4470
   MetaNetX MNXR32659

4. Galactose-1-Phosphate Uridylyltransferase, EC 2.7.7.10, 2.7.7.64
   D-galactopyranose 1-phosphate + proton + UTP <-> Diphosphate + UDP-D-galactose(2-)  (cytosol)
   Genes: ERR1022479.contigs.RAST.CDS.4592 or ERR1022479.contigs.RAST.CDS.4471
   Rhea 14212; KEGG R00502; MetaNetX MNXR100014

5. UDPglucose 4-Epimerase, EC 5.1.3.2
   UDPglucose <-> UDP-D-galactose(2-)  (cytosol)
   Genes: ERR1022479.contigs.RAST.CDS.4936 or ERR1022479.contigs.RAST.CDS.3161
   KEGG R00291; MetaNetX MNXR105057

6. UDPglucose-Hexose-1-Phosphate Uridylyltransferase, EC 2.7.7.12
   D-galactopyranose 1-phosphate + UDPglucose <-> D-Glucose 1-phosphate + UDP-D-galactose(2-)  (cytosol)
   KEGG R00955; MetaNetX MNXR105090

7. Tagatose-bisphosphate aldolase, EC 4.1.2.40
   D-Tagatose 1,6-biphosphate <-> Dihydroxyacetone phosphate + Glyceraldehyde 3-phosphate  (cytosol)
   Genes: ERR1022479.contigs.RAST.CDS.4276
   MetaNetX MNXR51075

Genes: ERR1022479.contigs.RAST.CDS.4593, ERR1022479.contigs.RAST.CDS.4470, ERR1022479.contigs.RAST.CDS.4592, ERR1022479.contigs.RAST.CDS.4471, ERR1022479.contigs.RAST.CDS.4279, ERR1022479.contigs.RAST.CDS.1481, ERR1022479.contigs.RAST.CDS.1482, ERR1022479.contigs.RAST.CDS.325, ERR1022479.contigs.RAST.CDS.5548, ERR1022479.contigs.RAST.CDS.2791, ERR1022479.contigs.RAST.CDS.1649, ERR1022479.contigs.RAST.CDS.381, ERR1022479.contigs.RAST.CDS.4419, ERR1022479.contigs.RAST.CDS.1152, ERR1022479.contigs.RAST.CDS.4468, ERR1022479.contigs.RAST.CDS.2727, ERR1022479.contigs.RAST.CDS.2728, ERR1022479.contigs.RAST.CDS.2635, ERR1022479.contigs.RAST.CDS.2744, ERR1022479.contigs.RAST.CDS.1345, ERR1022479.contigs.RAST.CDS.1505, ERR1022479.contigs.RAST.CDS.1483, ERR1022479.contigs.RAST.CDS.4276, ERR1022479.contigs.RAST.CDS.4936, ERR1022479.contigs.RAST.CDS.3161

Subsystem: Galactose metabolism